One subsystem of 1407462.3 (emmamglass/PATHGENN), a genome-scale metabolic model of Helicobacter pylori BM012A: 10 reactions and 11 genes.
The model file names no subsystems; reactions are grouped by the subsystem or pathway that their identifiers have in BiGG, VMH, KEGG or MetaCyc, so a group may be only a fragment of its pathway.
Gene identifiers with a prefix, such as heb:U063_0930, appear to be sequence matches in KEGG and can belong to other species.

1. Succinyl-Coa:2,3,4,5-Tetrahydropyridine-2,6-Dicarboxylate N-Succinyltransferase, EC 2.3.1.117
   tetrahydrodipicolinate + H2O + Succinyl-CoA <=> N-Succinyl-L-2-amino-6-oxopimelate + CoA  (cytosol)
   Genes: heb:U063_0930

2. N-Succinyl-L-2,6-Diaminoheptanedioate:2-Oxoglutarate Amino-Transferase, EC 2.6.1.17
   2-Oxoglutarate + N-Succinyl-L-2,6-diaminopimelate <=> L-Glutamate + N-Succinyl-L-2-amino-6-oxopimelate  (cytosol)
   Genes: hcl:NCTC13205_00032

3. N6-(L-1,3-Dicarboxypropyl)-L-Lysine:Nad+ Oxidoreductase (L-Lysine-Forming), EC 1.5.1.7
   Saccharopine + H2O + NAD <=> L-Lysine + NADH + 2-Oxoglutarate + H+  (cytosol)
   Genes: heb:U063_1528

4. N-Succinyl-LL-2,6-diaminoheptanedioate amidohydrolase, EC 3.5.1.18
   N-Succinyl-L-2,6-diaminopimelate + H2O <=> LL-2,6-Diaminopimelate + Succinate  (cytosol)
   Genes: heb:U063_0553

5. DAPE, EC 5.1.1.7
   LL-2,6-Diaminopimelate <=> meso-2,6-Diaminopimelate  (cytosol)
   Genes: heb:U063_0871

6. Udp-N-Acetylmuramoyl-L-Alanyl-D-Glutamate:(L)-Meso-2,6-Diaminoheptanedioate Gamma-Ligase (Adp-Forming), EC 6.3.2.13
   meso-2,6-Diaminopimelate + UDP-N-acetylmuramoyl-L-alanyl-D-glutamate + ATP => UDP-N-acetylmuramoyl-L-alanyl-D-gamma-glutamyl-meso-2-6-diaminopimelate + ADP + Phosphate + H+  (cytosol)
   Genes: heb:U063_1516

7. UDP-N-acetylmuramoyl-L-alanyl-D-glutamyl-meso-2,6-diaminopimeloyl-D-alanyl-D-alanine synthetase, EC 6.3.2.10, 6.3.2.15
   Ala-Ala + ATP + UDP-N-acetylmuramoyl-L-alanyl-D-gamma-glutamyl-meso-2-6-diaminopimelate <=> ADP + Phosphate + H+ + UDP-N-acetylmuramoyl-L-alanyl-D-glutamyl-6-carboxy-L-lysyl-D-alanyl- D-alanine  (cytosol)
   Genes: slac:SKTS_14590 or hmo:HM1_1592 or heb:U063_1044

8. DAP-decarboxylase, EC 4.1.1.20
   H+ + meso-2,6-Diaminopimelate => CO2 + L-Lysine  (cytosol)
   Genes: heb:U063_0630

9. (S)-2,3,4,5-tetrahydropyridine-2,6-dicarboxylate:NAD(P)+ oxidoreductase, EC 1.3.1.26
   NAD + tetrahydrodipicolinate <=> Dihydrodipicolinate + NADH + H+  (cytosol)
   Genes: heb:U063_0817

10. (S)-2,3,4,5-tetrahydropyridine-2,6-dicarboxylate:NAD(P)+ oxidoreductase, EC 1.3.1.26
   NADP + tetrahydrodipicolinate <=> NADPH + H+ + Dihydrodipicolinate  (cytosol)
   Genes: heb:U063_0817

Genes: heb:U063_1516, heb:U063_0930, heb:U063_1528, slac:SKTS_14590, hmo:HM1_1592, heb:U063_1044, heb:U063_0553, hcl:NCTC13205_00032, heb:U063_0817, heb:U063_0871, heb:U063_0630

Subsystem: Lysine biosynthesis